34105.52 (emmamglass/Bacterial_Pathogens_GENRE_Database): Transport
Organism: Streptobacillus moniliformis
40 reactions.
The model file names no subsystems; reactions are grouped by the subsystem or pathway that their identifiers have in BiGG, VMH, KEGG or MetaCyc, so a group may be only a fragment of its pathway.

reaction | equation | compartment | EC | gene rule | PMID
rxn31087_c: SucThioK | ATP [cytosol] + CoA [cytosol] + Succinate [cytosol] => Succinyl-CoA [extracellular] + Phosphate [extracellular] + ADP [cytosol] | several | - | - | -
rxn13096_c: Mitochondrial thiamine pyrophosphate carrier 1 | TPP [extracellular] <=> TPP [cytosol] | several | - | - | -
rxn09799_c: 3-methyl-2-oxobutanoate transport, diffusion, mitochondrial | 3-Methyl-2-oxobutanoate [extracellular] <=> 3-Methyl-2-oxobutanoate [cytosol] | several | - | - | -
rxn08921_c: magnesium (Mg+2) transport in/out via proton antiport (periplasm) | 2 H+ [extracellular] + Mg [extracellular] <=> Mg [cytosol] + 2 H+ [cytosol] | several | - | - | -
rxn05514_c: calcium transport in/out via proton antiporter | Ca2+ [extracellular] + H+ [extracellular] <=> Ca2+ [cytosol] + H+ [cytosol] | several | 2.A.19.-.- | - | -
rxn13679_c: Co(III) Reductase: S. oneidensis | methymenaquinol 7 [extracellular] + 2 Co3+ [extracellular] <=> methylmenaquinone 7 [cytosol] + 2 H+ [cytosol] + 2 Co2+ [cytosol] | several | - | - | -
rxn08240_c: cobalt (Co+2) transport out via proton antiport (periplasm) | H+ [extracellular] + Co2+ [extracellular] <=> H+ [cytosol] + Co2+ [cytosol] | several | - | - | -
rxn13752_c: Tetrathionate Reductase | Tetrathionate [extracellular] + methymenaquinol 7 [extracellular] <=> 2 H2S2O3 [cytosol] + methylmenaquinone 7 [cytosol] | several | - | - | -
rxn09798_c: 3-Methyl-2-oxopentanoate transport, diffusion, mitochondrial | 3MOP [extracellular] <=> 3MOP [cytosol] | several | - | - | -
rxn44825_c: Cotransport of L-histidine and H+ | 2 L-Histidine [extracellular] + 2 H+ [extracellular] <=> 2 H+ [cytosol] + 2 L-Histidine [cytosol] | several | - | - | -
rxn31585_c: Light_rxn_2 | 3 ADP [cytosol] + 3 Phosphate [extracellular] + 14 H+ [extracellular] <=> 3 H2O [cytosol] + 3 ATP [cytosol] + 11 H+ [cytosol] | several | - | - | -
rxn31570_c: Intracellular_FADH2_transport | FADH2 [extracellular] <=> FADH2 [cytosol] | several | - | - | -
rxn30281_c: Dipeptide transport (met-ala) | L-met-L-ala [extracellular] <=> L-met-L-ala [cytosol] | several | - | - | -
rxn33673_c: ATP-dependent permease AUS1 | Episterol [extracellular] <=> Episterol [cytosol] | several | - | - | -
rxn26298_c: RXN0-5267.cp | 4 H+ [extracellular] <=> 4 H+ [cytosol] | several | - | - | -
rxn08233_c: Chloride/Proton Antiport | 2 Cl- [extracellular] + H+ [extracellular] <=> H+ [cytosol] + 2 Cl- [cytosol] | several | - | - | -
rxn13121_c: Transport of dethiobiotin, mitochondrial | Dethiobiotin [extracellular] <=> Dethiobiotin [cytosol] | several | - | - | -
rxn08562_c: glycerophoglycerol transport via diffusion (extracellular to periplasm) | Glycerophosphoglycerol [extracellular] <=> Glycerophosphoglycerol [cytosol] | several | - | - | -
rxn08982_c: sodium proton antiporter (H:NA is 1.5) (periplasm) | 3 H+ [extracellular] + 2 Na+ [extracellular] <=> 3 H+ [cytosol] + 2 Na+ [cytosol] | several | - | - | -
rxn09841_c: fatty acid peroxisomal transport | hexacosanoate [extracellular] <=> hexacosanoate [cytosol] | several | - | - | -
rxn41398_c: electrogenic potassium:proton antiport | 2 H+ [extracellular] + K+ [extracellular] <=> 2 H+ [cytosol] + K+ [cytosol] | several | - | - | -
rxn08946_c: manganese (Mn+2) transport out via proton antiport (periplasm) | Mn2+ [extracellular] + H+ [extracellular] <=> Mn2+ [cytosol] + H+ [cytosol] | several | - | - | -
rxn34247_c: Nadh Transport, Glyoxysome | H+ [extracellular] <=> NADH [cytosol] + H+ [cytosol] | several | - | - | -
rxn05663_c: Trans-Rxnbwi-115637.Ce.Maizeexp.Trp_Trp | L-Tryptophan [extracellular] + H+ [extracellular] <=> L-Tryptophan [cytosol] + H+ [cytosol] | several | 2.A.3.1.- | - | -
rxn09339_c: L-tyrosine transport via diffusion (extracellular to periplasm) | L-Tyrosine [extracellular] <=> L-Tyrosine [cytosol] | several | - | - | -
rxn05244_c: Trans-Rxnbwi-115637.Ce.Maizeexp.Ile_Ile | H+ [extracellular] + L-Isoleucine [extracellular] <=> H+ [cytosol] + L-Isoleucine [cytosol] | several | - | - | -
rxn47074_c: Cotransport of L-cysteine and H+ | 2 H+ [extracellular] + 2 L-Cysteine [extracellular] <=> 2 H+ [cytosol] + 2 L-Cysteine [cytosol] | several | - | - | -
rxn09865_c: aspartate-glutamate peroxisomal shuttle | L-Glutamate [extracellular] + L-Aspartate [extracellular] <=> L-Glutamate [cytosol] + L-Aspartate [cytosol] | several | - | - | -
rxn05300_c: Trans-Rxnbwi-115637.Ce.Maizeexp.Thr_Thr | H+ [extracellular] + L-Threonine [extracellular] <=> H+ [cytosol] + L-Threonine [cytosol] | several | - | - | -
rxn05220_c: Trans-Rxnbwi-115362.Ce.Maizeexp.Asn_Asn | L-Asparagine [extracellular] <=> L-Asparagine [cytosol] | several | - | - | -
rxn40745_c: Cotransport of L-phenylalanine and H+ | 2 L-Phenylalanine [extracellular] + 2 H+ [extracellular] <=> 2 L-Phenylalanine [cytosol] + 2 H+ [cytosol] | several | - | - | -
rxn46214_c: Cotransport of L-leucine and H+ | 2 H+ [extracellular] + 2 L-Leucine [extracellular] <=> 2 H+ [cytosol] + 2 L-Leucine [cytosol] | several | - | - | -
rxn42058_c: Cotransport of L-glycine and H+ | 2 Glycine [extracellular] + 2 H+ [extracellular] <=> 2 Glycine [cytosol] + 2 H+ [cytosol] | several | - | - | -
rxn47471_c: Cotransport of L-methionine and H+ | 2 L-Methionine [extracellular] + 2 H+ [extracellular] <=> 2 L-Methionine [cytosol] + 2 H+ [cytosol] | several | - | - | -
rxn47859_c: Cotransport of L-alanine and H+ | 2 L-Alanine [extracellular] + 2 H+ [extracellular] <=> 2 L-Alanine [cytosol] + 2 H+ [cytosol] | several | - | - | -
rxn05245_c: Trans-Rxnbwi-115362.Ce.Maizeexp.Val_Val | L-Valine [extracellular] <=> L-Valine [cytosol] | several | - | - | -
rxn05638_c: Trans-Rxnbwi-115637.Ce.Maizeexp.Pro_Pro | H+ [extracellular] + L-Proline [extracellular] <=> H+ [cytosol] + L-Proline [cytosol] | several | - | - | -
rxn05305_c: L-Lysine Transport Out Via Proton Antiport Reversible | L-Lysine [extracellular] + H+ [extracellular] <=> L-Lysine [cytosol] + H+ [cytosol] | several | - | - | -
rxn27379_c: sodium independent glutamine/arginine exchange | L-Arginine [extracellular] + L-Glutamine [extracellular] <=> L-Arginine [cytosol] + L-Glutamine [cytosol] | several | - | - | -
rxn42988_c: Cotransport of L-serine and H+ | 2 L-Serine [extracellular] + 2 H+ [extracellular] <=> 2 L-Serine [cytosol] + 2 H+ [cytosol] | several | - | - | -